# Cardiolipin Biosynthesis CL(10:0/12:0/16:1(9Z)/24:1(9Z)) (SMP0003041, PW003839)

Organism: Saccharomyces cerevisiae
Category: Metabolite Pathway / Metabolic

## Summary
The biosynthesis of cardiolipin (CL) begins in the endoplasmic reticulum. Glycerone phosphate interacts with an NADPH resulting in the release of NADP and glycerol 3-phosphate. Glycerol 3-phosphate reacts with glycerol-3-phosphate O-acyltransferase resulting in the release of 1-acyl-sn-glycerol 3-phosphate (lysophosphatidic acid or LysoPA). The resulting compound reacts with an acyl-CoA via lysophosphatidate acyltransferase, resulting in the release of a phosphatidic acid (PA or 1,2-diacyl-sn-glycerol 3-phosphate). Phosphatidic acid is transported to the mitochondrial outer membrane. Once in, it gets transported into the mitochondrial inner membrane. The phosphatidic acid reacts with cytidine triphosphate through a phosphatidate cytidyltransferase resulting in the release of a CDP-diacylglycerol (CDP-DG). The resulting compound reacts with a glycerol 3-phosphate through a CDP-diacylglycerol-glycerol-3-phosphate 3-phosphatidyltransferase resulting in the release of cytidine monophosphate and phosphatidylglycerophosphate (PGP). PGP reacts with phosphatidylglycerophosphatase GEP4 resulting in the release of phosphatidylglycerol (PG). PG reacts with a CDP-DG through a cardiolipin synthase resulting in the release of CL and cytidine monophosphate. Cardiolipin remodelling begins with the removal of an acyl chain to form 1-monolysocardiolipin (1-MLCL) via the lipase Cld1p. This is followed by the enzyme Taz1p transferring an acyl chain from a phospholipid (e.g. phosphatidylcholine) to reform cardiolipin.

## Reactions
1. Hydrogen Ion + Glycerone phosphate + NADPH => NADP + Glycerol 3-phosphate
2. (2E)-Hexadecenoyl-CoA + Glycerol 3-phosphate => Coenzyme A + 1-palmitoylglycerol 3-phosphate; catalysed by Glycerol-3-phosphate O-acyltransferase (GPT2, SCT1)
3. Palmityl-CoA + 1-palmitoylglycerol 3-phosphate => Coenzyme A + PA(10:0/12:0); catalysed by oleoyl-CoA: lysophosphatidate acyltransferase (LOA1, ALE1, TGL4, SLC1, TGL5)
4. Transport: PA(10:0/12:0) [Endoplasmic Reticulum] => PA(10:0/12:0) [Mitochondrial Outer Membrane]; transporter: ERMES COMPLEX (MMM1, MDM12, MDM10, MDM34)
5. Transport: PA(10:0/12:0) [Mitochondrial Outer Membrane] => PA(10:0/12:0) [Inner Membrane]; transporter: Ups1/Mdm35p heterodimer (UPS1, MDM35)
6. PA(10:0/12:0) + Cytidine triphosphate + Hydrogen Ion => CDP-DG(10:0/12:0) + Pyrophosphate; catalysed by Phosphatidate cytidylyltransferase (CDS1, TAM41); EC 2.7.7.41
7. CDP-DG(10:0/12:0) + Glycerol 3-phosphate => Cytidine monophosphate + PGP(16:0/16:0) + Hydrogen Ion; catalysed by CDP-diacylglycerol--glycerol-3-phosphate 3-phosphatidyltransferase (PGS1); EC 2.7.8.5
8. Water + PGP(16:0/16:0) => PG(16:0/16:0) + Phosphate; catalysed by Phosphatidylglycerophosphatase GEP4, mitochondrial (GEP4); EC 3.1.3.27
9. PG(16:0/16:0) + CDP-DG(16:1(9Z)/24:1(9Z)) => Cytidine monophosphate + Hydrogen Ion + CL(10:0/12:0/16:1(9Z)/24:1(9Z)); catalysed by Cardiolipin synthase (CMP-forming) (CRD1); EC 2.7.8.41
10. CL(10:0/12:0/16:1(9Z)/24:1(9Z)) => CL(10:0/12:0/16:1(9Z)/24:1(9Z)) (the change is not specified)
11. CL(10:0/12:0/16:1(9Z)/24:1(9Z)) => 1-MLCL(0:0/10:0/12:0/16:1(9Z)); catalysed by lipase Cldp1 (CENPK1137D_3078)
12. 1-MLCL(0:0/10:0/12:0/16:1(9Z)) => 2-MLCL(10:0/12:0/16:1(9Z)/0:0)
13. 2-MLCL(10:0/12:0/16:1(9Z)/0:0) => 2-MLCL(10:0/12:0/16:1(9Z)/0:0) (the change is not specified)
14. 2-MLCL(10:0/12:0/16:1(9Z)/0:0) => CL(10:0/12:0/16:1(9Z)/24:1(9Z)); catalysed by transacylase Taz1p (CENPK1137D_1833)

## Proteins
Glycerol-3-phosphate O-acyltransferase 2 (GPT2, P36148); Glycerol-3-phosphate O-acyltransferase 1 (SCT1, P32784); acyl-CoA:lyso-phospholipid acyltransferase (ALE1, Q08548); Probable 1-acyl-sn-glycerol-3-phosphate acyltransferase (SLC1, P33333); Lipase 4 (TGL4, P36165); Lysophosphatidic acid:oleoyl-CoA acyltransferase 1 (LOA1, Q06508); Lipase 5 (TGL5, Q12043); CDP-diacylglycerol--glycerol-3-phosphate 3-phosphatidyltransferase (PGS1, P25578); Phosphatidate cytidylyltransferase, mitochondrial (TAM41, P53230); Phosphatidylglycerophosphatase GEP4, mitochondrial (GEP4, P38812); Protein UPS1, mitochondrial (UPS1, Q05776); Mitochondrial distribution and morphology protein 34 (MDM34, P53083); Phosphatidate cytidylyltransferase (CDS1, P38221); Mitochondrial distribution and morphology protein 35 (MDM35, O60200); Maintenance of mitochondrial morphology protein 1 (MMM1, P41800); Mitochondrial distribution and morphology protein 10 (MDM10, P18409); Mitochondrial distribution and morphology protein 12 (MDM12, Q92328); Cardiolipin synthase (CMP-forming) (CRD1, Q07560); lipase Cldp1 (CENPK1137D_3078, N1P9W4); transacylase Taz1p (CENPK1137D_1833, N1NWI7)

## Metabolites
(2E)-Hexadecenoyl-CoA; 1-MLCL(0:0/10:0/12:0/16:1(9Z)); 1-palmitoylglycerol 3-phosphate; 2-MLCL(10:0/12:0/16:1(9Z)/0:0); CDP-DG(10:0/12:0); CDP-DG(16:1(9Z)/24:1(9Z)); CL(10:0/12:0/16:1(9Z)/24:1(9Z)); Coenzyme A; Cytidine monophosphate; Cytidine triphosphate; Glycerol 3-phosphate; Glycerone phosphate; Hydrogen Ion; NADP; NADPH; PA(10:0/12:0); PG(16:0/16:0); PGP(16:0/16:0); Palmityl-CoA; Phosphate; Pyrophosphate; Water

## References
PMID 8196651, PMID 7961476, PMID 15210723, PMID 7476212, PMID 8789261, PMID 9169874, PMID 11544256, PMID 8196765, PMID 24374639, PMID 7608137, PMID 1332308, PMID 8972579, PMID 8203164